SRR9222488.asm1 (Gibbons-Lab/2021_microbiome_course_data): Nucleotide Salvage Pathway
Organism: an organism or community that the file does not name
121 reactions and 60 genes.
The model file names no subsystems; reactions are grouped by the subsystem or pathway that their identifiers have in BiGG, VMH, KEGG or MetaCyc, so a group may be only a fragment of its pathway.

1. 2',3'-cyclic-nucleotide phosphodiesterase (UMP) (periplasm) (23PDE2pp), EC 3.1.4.16
   2',3'-Cyclic UMP + H2O -> 3 UMP + H+  (periplasm)
   Genes: k79_94_92
   Rhea 27878, 27879; KEGG R03538; MetaNetX MNXR94723

2. 3'-nucleotidase (UMP) (periplasm) (3NTD2pp), EC 3.1.3.6
   3 UMP + H2O -> Phosphate + Uridine  (periplasm)
   Genes: k79_82_72 or k79_94_92
   Rhea 27890, 27891; KEGG R01877; MetaNetX MNXR94932

3. 2',3'-cyclic-nucleotide phosphodiesterase (CMP) (periplasm) (23PDE4pp), EC 3.1.4.16
   2',3'-Cyclic CMP + H2O -> 3 CMP + H+  (periplasm)
   Genes: k79_94_92
   Rhea 27882, 27883; KEGG R03929; MetaNetX MNXR94724

4. 3'-nucleotidase (CMP) (periplasm) (3NTD4pp), EC 3.1.3.6
   3 CMP + H2O -> Cytidine + Phosphate  (periplasm)
   Genes: k79_108_48 or k79_82_72 or k79_94_92
   Rhea 27894, 27895; KEGG R02370; MetaNetX MNXR94934

5. 2',3'-cyclic-nucleotide phosphodiesterase (AMP) (periplasm) (23PDE7pp), EC 3.1.4.16
   2',3'-Cyclic AMP + H2O -> 3 AMP + H+  (periplasm)
   Genes: k79_94_92
   Rhea 27886, 27887; KEGG R03537; MetaNetX MNXR94722

6. 3'-nucleotidase (AMP) (periplasm) (3NTD7pp), EC 3.1.3.6
   3 AMP + H2O -> Adenosine + Phosphate  (periplasm)
   Genes: k79_108_48 or k79_82_72 or k79_94_92
   Rhea 27898, 27899; KEGG R01562; MetaNetX MNXR94935

7. 2',3'-cyclic-nucleotide phosphodiesterase (GMP) (periplasm) (23PDE9pp), EC 3.1.4.16
   2',3'-Cyclic GMP + H2O -> Guanosine 3 phosphate + H+  (periplasm)
   Genes: k79_94_92
   Rhea 27858, 27859; KEGG R05135; MetaNetX MNXR94725

8. 3'-nucleotidase (GMP) (periplasm) (3NTD9pp), EC 3.1.3.6
   Guanosine 3 phosphate + H2O -> Guanosine + Phosphate  (periplasm)
   Genes: k79_82_72 or k79_94_92
   Rhea 27862, 27863; KEGG R02148; MetaNetX MNXR94936

9. Adenylate kinase (ADK1), EC 2.7.4.3
   AMP + ATP <-> 2 ADP  (cytosol)
   Genes: k79_110_56
   Rhea 12973, 12974; KEGG R00127; MetaNetX MNXR95450

10. Adentylate kinase (GTP) (ADK3), EC 2.7.4.10, 2.7.4.4
   AMP + GTP <-> ADP + GDP  (cytosol)
   Genes: k79_110_56 or k79_67_10
   Rhea 29863, 29864; MetaNetX MNXR95452

11. Adenylate cyclase (ADNCYC), EC 4.6.1.1
   ATP -> CAMP + Diphosphate  (cytosol)
   Genes: k79_96_64
   Rhea 15389, 15390; KEGG R00089; MetaNetX MNXR95444

12. 3',5'-cyclic-nucleotide phosphodiesterase (PDE1), EC 3.1.4.17, 3.1.4.53
   CAMP + H2O -> AMP + H+  (cytosol)
   Genes: k79_22_61 or k79_74_25
   Rhea 25277, 25278; KEGG R00191; MetaNetX MNXR95886

13. ADPribose diphosphatase (ADPRDP), EC 3.6.1.13
   ADPribose + H2O -> AMP + 2 H+ + Alpha-D-Ribose 5-phosphate  (cytosol)
   Genes: k79_110_81 or k79_50_75 or k79_94_55
   MetaNetX MNXR95480

14. Ap4A synthetase (AP4AS), EC 2.7.7
   2 ATP + H+ -> P1,P4-Bis(5'-adenosyl) tetraphosphate + Diphosphate  (cytosol)
   Genes: k79_71_18
   Rhea 34935, 34936; MetaNetX MNXR95858

15. Ap4A hydrolase (AP4AH), EC 3.6.1.41
   P1,P4-Bis(5'-adenosyl) tetraphosphate + H2O -> 2 ADP + 2 H+  (cytosol)
   Rhea 24252, 24253; KEGG R00125; MetaNetX MNXR95856

16. ATP amine hydrolysis (spontaneous) (ATPHs), EC 3.5.4.17, 3.5.4.18
   ATP + H2O + H+ -> ITP + Ammonium  (cytosol)
   Genes: none (spontaneous)
   Rhea 13037, 13038; KEGG R00088; MetaNetX MNXR96130

17. Adentylate kinase (ITP) (ADK4)
   AMP + ITP <-> ADP + IDP  (cytosol)
   Genes: k79_110_56
   Rhea 29867, 29868; MetaNetX MNXR95453

18. Nucleoside-triphosphatase (ITP) (NTP10), EC 3.6.1.5
   H2O + ITP -> H+ + IDP + Phosphate  (cytosol)
   Genes: k79_82_5
   Rhea 28330, 28331; KEGG R00719; MetaNetX MNXR100892

19. Nucleoside triphosphate pyrophosphorylase (itp) (NTPP9), EC 3.6.1.-, 3.6.1.8, 3.6.1.9
   H2O + ITP -> H+ + IMP + Diphosphate  (cytosol)
   Genes: k79_103_12
   Rhea 29399, 29400; KEGG R00720; MetaNetX MNXR102056

20. 5'-nucleotidase (IMP) (NTD11), EC 3.1.3.5, 3.1.3.99
   H2O + IMP -> Inosine + Phosphate  (cytosol)
   Genes: k79_108_48 or k79_11_11 or k79_67_118
   Rhea 27718, 27719; KEGG R01126; MetaNetX MNXR102030

21. Purine-nucleoside phosphorylase (Inosine) (PUNP5), EC 2.4.2.1, 2.4.2.15
   Inosine + Phosphate <-> Hypoxanthine + Alpha-D-Ribose 1-phosphate  (cytosol)
   Genes: k79_67_61
   Rhea 27646, 27647; KEGG R01863; MetaNetX MNXR103347

22. Hypoxanthine phosphoribosyltransferase (Hypoxanthine) (HXPRT), EC 2.4.2.8
   Hypoxanthine + 5-Phospho-alpha-D-ribose 1-diphosphate -> IMP + Diphosphate  (cytosol)
   Genes: k79_110_97 or k79_55_2
   Rhea 17973, 17974; KEGG R01132; MetaNetX MNXR100752

23. Purine-nucleoside phosphorylase (Deoxyinosine) (PUNP6), EC 2.4.2.1, 2.4.2.4
   Deoxyinosine + Phosphate <-> 2-Deoxy-D-ribose 1-phosphate + Hypoxanthine  (cytosol)
   Genes: k79_67_61
   Rhea 27750, 27751; KEGG R02748; MetaNetX MNXR103348

24. Deoxyuridine phosphorylase (DURIPP), EC 2.4.2.1, 2.4.2.2, 2.4.2.3, 2.4.2.4
   Deoxyuridine + Phosphate <-> 2-Deoxy-D-ribose 1-phosphate + Uracil  (cytosol)
   Genes: k79_67_48 or k79_67_61
   Rhea 22824, 22825; KEGG R02484; MetaNetX MNXR97818

25. Purine-nucleoside phosphorylase (Deoxyadenosine) (PUNP2), EC 2.4.2.1
   Deoxyadenosine + Phosphate <-> 2-Deoxy-D-ribose 1-phosphate + Adenine  (cytosol)
   Genes: k79_67_61
   Rhea 27742, 27743; KEGG R02557; MetaNetX MNXR103344

26. Purine-nucleoside phosphorylase (Deoxyguanosine) (PUNP4), EC 2.4.2.1, 2.4.2.4
   Deoxyguanosine + Phosphate <-> 2-Deoxy-D-ribose 1-phosphate + Guanine  (cytosol)
   Genes: k79_67_61
   Rhea 27738, 27739; KEGG R01969; MetaNetX MNXR103346

27. Thymidine phosphorylase (TMDPP), EC 2.4.2.2, 2.4.2.4
   Phosphate + Thymidine <-> 2-Deoxy-D-ribose 1-phosphate + Thymine  (cytosol)
   Genes: k79_67_48
   Rhea 16037, 16038; KEGG R01570; MetaNetX MNXR104887

28. Guanine deaminase (GUAD), EC 3.5.4.3
   Guanine + H2O + H+ -> Ammonium + Xanthine  (cytosol)
   Genes: k79_114_27 or k79_50_7 or k79_6_8
   Rhea 14665, 14666; KEGG R01676; MetaNetX MNXR100464

29. Purine-nucleoside phosphorylase (Xanthosine) (PUNP7), EC 2.4.2.-, 2.4.2.1
   Phosphate + Xanthosine <-> Alpha-D-Ribose 1-phosphate + Xanthine  (cytosol)
   Genes: k79_67_61
   Rhea 27638, 27639; KEGG R02297; MetaNetX MNXR103349

30. Purine-nucleoside phosphorylase (Adenosine) (PUNP1), EC 2.4.2.1
   Adenosine + Phosphate <-> Adenine + Alpha-D-Ribose 1-phosphate  (cytosol)
   Genes: k79_67_61
   Rhea 27642, 27643; KEGG R01561; MetaNetX MNXR103343

31. Adenine deaminase (ADD), EC 3.5.4.2
   Adenine + H2O + H+ -> Hypoxanthine + Ammonium  (cytosol)
   Genes: k79_114_26 or k79_77_34
   Rhea 23688, 23689; KEGG R01244; MetaNetX MNXR95443

32. Adenine phosphoribosyltransferase (ADPT), EC 2.4.2.7, 2.4.2.8
   Adenine + 5-Phospho-alpha-D-ribose 1-diphosphate -> AMP + Diphosphate  (cytosol)
   Genes: k79_111_6 or k79_22_37 or k79_55_2 or k79_67_92
   Rhea 16609, 16610; KEGG R00190; MetaNetX MNXR95482

33. Purine-nucleoside phosphorylase (Guanosine) (PUNP3), EC 2.4.2.1, 2.4.2.15
   Guanosine + Phosphate <-> Guanine + Alpha-D-Ribose 1-phosphate  (cytosol)
   Genes: k79_67_61
   Rhea 13233, 13234; KEGG R02147; MetaNetX MNXR103345

34. Guanine phosphoribosyltransferase (GUAPRT), EC 2.4.2.22, 2.4.2.7, 2.4.2.8
   Guanine + 5-Phospho-alpha-D-ribose 1-diphosphate -> GMP + Diphosphate  (cytosol)
   Genes: k79_110_97 or k79_22_37 or k79_55_2 or k79_67_92
   Rhea 25424, 25425; KEGG R01229; MetaNetX MNXR100409

35. Guanylate kinase (GMP:ATP) (GK1), EC 2.7.4.8
   ATP + GMP <-> ADP + GDP  (cytosol)
   Genes: k79_67_10
   Rhea 20780, 20781; KEGG R00332; MetaNetX MNXR100144

36. 5'-nucleotidase (GMP) (NTD9), EC 3.1.3.5
   GMP + H2O -> Guanosine + Phosphate  (cytosol)
   Genes: k79_108_48 or k79_11_11 or k79_94_92
   Rhea 27714, 27715; KEGG R01227; MetaNetX MNXR100381

37. Pyrimidine-nucleoside phosphorylase (uracil) (PYNP2r), EC 2.4.2.2, 2.4.2.3
   Phosphate + Uridine <-> Alpha-D-Ribose 1-phosphate + Uracil  (cytosol)
   Genes: k79_67_48
   Rhea 24388, 24389; KEGG R01876; MetaNetX MNXR103377

38. Uracil phosphoribosyltransferase (UPPRT), EC 2.4.2.9
   5-Phospho-alpha-D-ribose 1-diphosphate + Uracil -> Diphosphate + UMP  (cytosol)
   Genes: k79_110_97 or k79_113_6
   Rhea 13017, 13018; KEGG R00966; MetaNetX MNXR105142

39. 5'-nucleotidase (UMP) (NTD2), EC 3.1.3.5
   H2O + UMP -> Phosphate + Uridine  (cytosol)
   Genes: k79_108_48 or k79_11_11 or k79_94_92
   Rhea 29359, 29360; KEGG R00963; MetaNetX MNXR102032

40. Uridine kinase  ATPUridine (URIK1), EC 2.7.1.213, 2.7.1.48
   ATP + Uridine -> ADP + H+ + UMP  (cytosol)
   Genes: k79_38_70
   Rhea 16825, 16826; KEGG R00964; MetaNetX MNXR105162

41. UMP kinase (UMPK), EC 2.7.4.14, 2.7.4.22, 2.7.4.4
   ATP + UMP <-> ADP + UDP  (cytosol)
   Genes: k79_1_15 or k79_67_30 or (k79_1_15 and k79_67_30)
   Rhea 24400, 24401; KEGG R00158; MetaNetX MNXR105118

42. Uridine kinase (GTP:Uridine) (URIK2), EC 2.7.1.48
   GTP + Uridine -> GDP + H+ + UMP  (cytosol)
   Genes: k79_38_70
   Rhea 27650, 27651; KEGG R00968; MetaNetX MNXR105163

43. Xanthine phosphoribosyltransferase (XPPT), EC 2.4.2.22, 2.4.2.8
   5-Phospho-alpha-D-ribose 1-diphosphate + Xanthine -> Diphosphate + Xanthosine 5'-phosphate  (cytosol)
   Genes: k79_110_97 or k79_111_6 or k79_55_2
   Rhea 10800, 10801; KEGG R02142; MetaNetX MNXR105243

44. 5'-nucleotidase (XMP) (NTD10), EC 3.1.3.5
   H2O + Xanthosine 5'-phosphate -> Phosphate + Xanthosine  (cytosol)
   Genes: k79_108_48 or k79_11_11 or k79_94_92
   Rhea 28530, 28531; KEGG R02719; MetaNetX MNXR102029

45. Cytosine deaminase (CSND), EC 3.5.4.1
   Cytosine + H2O + H+ -> Ammonium + Uracil  (cytosol)
   Genes: k79_6_8
   Rhea 20605, 20606; KEGG R00974; MetaNetX MNXR96927

46. Cytidylate kinase (CMP) (CYTK1), EC 2.7.4.14, 2.7.4.25
   ATP + CMP <-> ADP + CDP  (cytosol)
   Genes: k79_67_30
   Rhea 11600, 11601; KEGG R00512; MetaNetX MNXR97047

47. Nucleoside-diphosphate kinase (ATP:CDP) (NDPK3), EC 2.7.4.6
   ATP + CDP <-> ADP + CTP  (cytosol)
   Genes: k79_110_56 or k79_66_83
   Rhea 25237, 25238; KEGG R00570; MetaNetX MNXR101936

48. Nucleoside-triphosphatase (CTP) (NTP5), EC 3.6.1.15, 3.6.1.5
   CTP + H2O -> CDP + H+ + Phosphate  (cytosol)
   Genes: k79_103_13 or k79_82_5
   Rhea 29387, 29388; KEGG R00569; MetaNetX MNXR102045

49. Pyruvate kinase(4) (PYK4), EC 2.7.1.40
   CDP + H+ + Phosphoenolpyruvate -> CTP + Pyruvate  (cytosol)
   Genes: k79_66_83
   KEGG R00572; MetaNetX MNXR103373

50. Nucleoside triphosphate pyrophosphorylase (ctp) (NTPP4), EC 3.6.1.65, 3.6.1.8, 3.6.1.9
   CTP + H2O -> CMP + H+ + Diphosphate  (cytosol)
   Genes: k79_50_75
   Rhea 27762, 27763; KEGG R00515; MetaNetX MNXR102053

51. Ribonucleoside triphosphate reductase  CTP (RNTR3), EC 1.17.4.2
   CTP + Reduced thioredoxin -> DCTP + H2O + Oxidized thioredoxin  (cytosol)
   Genes: k79_102_9 or k79_110_166 or k79_114_87 or (k79_114_87 and k79_114_94)
   KEGG R02022; MetaNetX MNXR104076

52. DCTP deaminase (DCTPD), EC 3.5.4.13
   DCTP + H2O + H+ -> DUTP + Ammonium  (cytosol)
   Genes: k79_6_8
   Rhea 22680, 22681; KEGG R02325; MetaNetX MNXR97201

53. DUTP diphosphatase (DUTPDP), EC 3.6.1.-, 3.6.1.23, 3.6.1.9
   DUTP + H2O -> DUMP + H+ + Diphosphate  (cytosol)
   Genes: k79_50_75
   Rhea 10248, 10249; KEGG R02100; MetaNetX MNXR97822

54. 5'-nucleotidase (dUMP) (NTD1), EC 3.1.3.5, 3.1.3.89
   DUMP + H2O -> Deoxyuridine + Phosphate  (cytosol)
   Genes: k79_108_48 or k79_94_92
   Rhea 29355, 29356; KEGG R02102; MetaNetX MNXR102028

55. Deoxyuridine kinase (ATP:Deoxyuridine) (DURIK1), EC 2.7.1.145, 2.7.1.21
   ATP + Deoxyuridine -> ADP + DUMP + H+  (cytosol)
   Genes: k79_22_64
   Rhea 28206, 28207; KEGG R02099; MetaNetX MNXR97817

56. Thymidylate synthase (TMDS), EC 2.1.1.45
   DUMP + 5,10-Methylenetetrahydrofolate -> 7,8-Dihydrofolate + DTMP  (cytosol)
   Genes: k79_67_54
   Rhea 12104, 12105; KEGG R02101; MetaNetX MNXR104889

57. DTMP kinase (DTMPK), EC 2.7.4.12, 2.7.4.13, 2.7.4.9
   ATP + DTMP <-> ADP + DTDP  (cytosol)
   Genes: k79_47_10
   Rhea 13517, 13518; KEGG R02094; MetaNetX MNXR97804

58. Nucleoside-diphosphate kinase (ATP:dTDP) (NDPK4), EC 2.7.4.6
   ATP + DTDP <-> ADP + DTTP  (cytosol)
   Genes: k79_110_56
   Rhea 27682, 27683; KEGG R02093; MetaNetX MNXR101937

59. Nucleoside triphosphate pyrophosphorylase (dttp) (NTPP7), EC 3.6.1.19, 3.6.1.9
   DTTP + H2O -> DTMP + H+ + Diphosphate  (cytosol)
   Genes: k79_111_59 or k79_50_75
   Rhea 28534, 28535; KEGG R11323; MetaNetX MNXR97809

60. 5'-nucleotidase (dTMP) (NTD5), EC 3.1.3.35, 3.1.3.5, 3.1.3.89
   DTMP + H2O -> Phosphate + Thymidine  (cytosol)
   Genes: k79_108_48 or k79_94_92
   Rhea 11080, 11081; KEGG R01569; MetaNetX MNXR102035

61. Thymidine kinase (ATP:thymidine) (TMDK1), EC 2.7.1.145, 2.7.1.21
   ATP + Thymidine -> ADP + DTMP + H+  (cytosol)
   Genes: k79_22_64
   Rhea 19129, 19130; KEGG R01567; MetaNetX MNXR104885

62. Uridylate kinase (dUMP) (URIDK2r), EC 2.7.4.13, 2.7.4.4, 2.7.4.9
   ATP + DUMP <-> ADP + DUDP  (cytosol)
   Genes: k79_1_15 or k79_47_10 or k79_67_30
   Rhea 30655, 30656; KEGG R02098; MetaNetX MNXR105160

63. Nucleoside-diphosphate kinase (ATP:dUDP) (NDPK6), EC 2.7.4.6
   ATP + DUDP <-> ADP + DUTP  (cytosol)
   Genes: k79_110_56
   Rhea 28582, 28583; KEGG R02331; MetaNetX MNXR101938

64. Nucleoside-diphosphate kinase (ATP:dCDP) (NDPK7), EC 2.7.4.6
   ATP + DCDP <-> ADP + DCTP  (cytosol)
   Genes: k79_110_56
   Rhea 27678, 27679; KEGG R02326; MetaNetX MNXR101939

65. Nucleoside triphosphate pyrophosphorylase (dctp) (NTPP3), EC 3.6.1.12, 3.6.1.65, 3.6.1.9
   DCTP + H2O -> DCMP + H+ + Diphosphate  (cytosol)
   Genes: k79_50_75
   Rhea 22636, 22637; KEGG R01668; MetaNetX MNXR97203

66. Cytidylate kinase (dCMP) (CYTK2), EC 2.7.4.13, 2.7.4.14, 2.7.4.25
   ATP + DCMP <-> ADP + DCDP  (cytosol)
   Genes: k79_67_30
   Rhea 25094, 25095; KEGG R01665; MetaNetX MNXR97053

67. 5'-nucleotidase (dCMP) (NTD3), EC 3.1.3.5, 3.1.3.89
   DCMP + H2O -> Deoxycytidine + Phosphate  (cytosol)
   Genes: k79_108_48 or k79_94_92
   Rhea 29363, 29364; KEGG R01664; MetaNetX MNXR102033

68. Deoxycytidine deaminase (DCYTD), EC 3.5.4.5
   Deoxycytidine + H2O + H+ -> Deoxyuridine + Ammonium  (cytosol)
   Genes: k79_103_55 or k79_6_8
   Rhea 13433, 13434; KEGG R02485; MetaNetX MNXR97207

69. Ribonucleoside-triphosphate reductase (CTP) (flavodoxin) (RNTR3c)
   CTP + Flavodoxin (reduced) - obsolete -> DCTP + Flavodoxin (oxidized) - obsolete + H2O  (cytosol)
   Genes: k79_114_87 or (k79_114_87 and k79_114_94)
   MetaNetX MNXR104077

70. Ribonucleoside-diphosphate reductase (CDP) (RNDR3), EC 1.17.4.1
   CDP + Reduced thioredoxin -> DCDP + H2O + Oxidized thioredoxin  (cytosol)
   Genes: k79_102_9 or k79_110_166 or k79_1_11 or (k79_102_9 and k79_1_11) or (k79_110_166 and k79_1_11) or (k79_1_11 and k79_1_12)
   KEGG R02024; MetaNetX MNXR104064

71. Ribonucleoside-diphosphate reductase (CDP) (glutaredoxin) (RNDR3b)
   CDP + Glutaredoxin (reduced) -> DCDP + Glutaredoxin (oxidized) + H2O  (cytosol)
   Genes: k79_1_11 or (k79_1_11 and k79_1_12)
   MetaNetX MNXR104065

72. Deoxyadenylate kinase (DADK), EC 2.7.4.11, 2.7.4.13, 2.7.4.3
   ATP + DAMP <-> ADP + DADP  (cytosol)
   Genes: k79_110_56
   Rhea 23100, 23101; KEGG R01547; MetaNetX MNXR96117

73. Nucleoside-diphosphate kinase (ATP:dADP) (NDPK8), EC 2.7.4.6
   ATP + DADP <-> ADP + DATP  (cytosol)
   Genes: k79_110_56
   Rhea 27674, 27675; KEGG R01137; MetaNetX MNXR101940

74. DATP amine hydrolysis (spontaneous) (DATPHs)
   DATP + H2O + H+ -> DITP(4-) + Ammonium  (cytosol)
   Genes: none (spontaneous)
   MetaNetX MNXR97174

75. Nucleoside triphosphate pyrophosphorylase (ditp) (NTPP10), EC 3.6.1.-, 3.6.1.66
   DITP(4-) + H2O -> DIMP C10H12N4O7P + H+ + Diphosphate  (cytosol)
   Genes: k79_103_12
   Rhea 28342, 28343; KEGG R03531; MetaNetX MNXR102050

76. 5'-nucleotidase (dIMP) (NTD12)
   DIMP C10H12N4O7P + H2O -> Deoxyinosine + Phosphate  (cytosol)
   Genes: k79_108_48
   Rhea 29383, 29384; MetaNetX MNXR102031

77. Diguanylate cyclase (DGUNC)
   2 GTP -> Cyclic diguanosine monophosphate + 2 Diphosphate  (cytosol)
   Genes: k79_103_122 or k79_111_10 or k79_16_12 or k79_22_61 or k79_71_3 or k79_71_8 or k79_87_23
   MetaNetX MNXR97353

78. GTP diphosphohydrolase (GTPH1), EC 3.6.1.5
   GTP + 2 H2O -> GMP + 2 H+ + 2 Phosphate  (cytosol)
   Genes: k79_67_91
   MetaNetX MNXR100458

79. GTP amine hydrolysis (spontaneous) (GTPHs)
   GTP + H2O + H+ -> Ammonium + XTP  (cytosol)
   Genes: none (spontaneous)
   MetaNetX MNXR100459

80. Nucleoside triphosphate pyrophosphorylase (xtp) (NTPP11), EC 3.6.1.-, 3.6.1.66
   H2O + XTP -> H+ + Diphosphate + Xanthosine 5'-phosphate  (cytosol)
   Genes: k79_103_12
   Rhea 28610, 28611; KEGG R02720; MetaNetX MNXR102051

81. Guanylate cyclase (GUACYC), EC 4.6.1.1, 4.6.1.2
   GTP -> 3',5'-Cyclic GMP + Diphosphate  (cytosol)
   Genes: k79_103_122 or k79_16_12 or k79_22_61 or k79_87_23
   Rhea 13665, 13666; KEGG R00434; MetaNetX MNXR100463

82. 3',5'-cyclic-nucleotide phosphodiesterase (PDE4), EC 3.1.4.17, 3.1.4.35
   3',5'-Cyclic GMP + H2O -> GMP + H+  (cytosol)
   Genes: k79_111_67 or k79_22_61 or k79_71_31 or k79_74_25
   Rhea 16957, 16958; KEGG R01234; MetaNetX MNXR100078

83. Linear diguanylate phosphodiesterase (LDGUNPD)
   5-Phosphoguanylyl(3->5)guanosine + H2O -> 2 GMP + H+  (cytosol)
   Genes: k79_22_61
   MetaNetX MNXR101036

84. Nucleoside-diphosphate kinase (ATP:GDP) (NDPK1), EC 2.7.4.6
   ATP + GDP <-> ADP + GTP  (cytosol)
   Genes: k79_110_56 or k79_66_83
   Rhea 27686, 27687; KEGG R00330; MetaNetX MNXR96119

85. Nucleoside-diphosphate kinase (ATP:UDP) (NDPK2), EC 2.7.4.6
   ATP + UDP <-> ADP + UTP  (cytosol)
   Genes: k79_110_56
   Rhea 25098, 25099; KEGG R00156; MetaNetX MNXR101935

86. Nucleoside triphosphate pyrophosphorylase (utp) (NTPP8), EC 3.6.1.8, 3.6.1.9
   H2O + UTP -> H+ + Diphosphate + UMP  (cytosol)
   Genes: k79_111_59
   Rhea 29395, 29396; KEGG R00662; MetaNetX MNXR102055

87. Ribonucleoside triphosphate reductase  UTP (RNTR4), EC 1.17.4.2
   Reduced thioredoxin + UTP -> DUTP + H2O + Oxidized thioredoxin  (cytosol)
   Genes: k79_102_9 or k79_110_166 or k79_114_87 or (k79_114_87 and k79_114_94)
   KEGG R02023; MetaNetX MNXR104079

88. Ribonucleoside-triphosphate reductase (UTP) (flavodoxin) (RNTR4c)
   Flavodoxin (reduced) - obsolete + UTP -> DUTP + Flavodoxin (oxidized) - obsolete + H2O  (cytosol)
   Genes: k79_114_87 or (k79_114_87 and k79_114_94)
   MetaNetX MNXR104080

89. Nicotinate-nucleotide adenylyltransferase (NNATr), EC 2.7.7.1, 2.7.7.18
   ATP + H+ + Nicotinate D-ribonucleotide <-> Deamino-NAD+ + Diphosphate  (cytosol)
   Genes: k79_38_67
   Rhea 22860, 22861; KEGG R03005; MetaNetX MNXR101978

90. 5'-nucleotidase (dUMP) (NTD1pp), EC 3.1.3.5, 3.1.3.89
   DUMP + H2O -> Deoxyuridine + Phosphate  (periplasm)
   Genes: k79_94_92
   Rhea 29355, 29356; KEGG R02102; MetaNetX MNXR102028

91. 5'-nucleotidase (UMP) (NTD2pp), EC 3.1.3.5
   H2O + UMP -> Phosphate + Uridine  (periplasm)
   Genes: k79_82_72 or k79_94_92
   Rhea 29359, 29360; KEGG R00963; MetaNetX MNXR102032

92. 5'-nucleotidase (dCMP) (NTD3pp), EC 3.1.3.5, 3.1.3.89
   DCMP + H2O -> Deoxycytidine + Phosphate  (periplasm)
   Genes: k79_94_92
   Rhea 29363, 29364; KEGG R01664; MetaNetX MNXR102033

93. 5'-nucleotidase (CMP) (NTD4), EC 3.1.3.5, 3.1.3.91
   CMP + H2O -> Cytidine + Phosphate  (cytosol)
   Genes: k79_108_48 or k79_11_11 or k79_94_92
   Rhea 29367, 29368; KEGG R00511; MetaNetX MNXR102034

94. Cytidine deaminase (CYTD), EC 3.5.4.5
   Cytidine + H2O + H+ -> Ammonium + Uridine  (cytosol)
   Genes: k79_103_55
   Rhea 16069, 16070; KEGG R01878; MetaNetX MNXR97039

95. ATP:cytidine 5'-phosphotransferase (CYTDK1), EC 2.7.1.213, 2.7.1.48
   ATP + Cytidine -> ADP + CMP + H+  (cytosol)
   Genes: k79_38_70
   Rhea 24674, 24675; KEGG R00513; MetaNetX MNXR97041

96. Cytidine kinase (GTP) (CYTDK2), EC 2.7.1.213, 2.7.1.48
   Cytidine + GTP -> CMP + GDP + H+  (cytosol)
   Genes: k79_38_70
   Rhea 28162, 28163; KEGG R00517; MetaNetX MNXR97042

97. 5'-nucleotidase (dTMP) (NTD5pp), EC 3.1.3.35, 3.1.3.5, 3.1.3.89
   DTMP + H2O -> Phosphate + Thymidine  (periplasm)
   Genes: k79_94_92
   Rhea 11080, 11081; KEGG R01569; MetaNetX MNXR102035

98. 5'-nucleotidase (dAMP) (NTD6), EC 3.1.3.5, 3.1.3.89
   DAMP + H2O -> Deoxyadenosine + Phosphate  (cytosol)
   Genes: k79_108_48 or k79_11_11 or k79_94_92
   Rhea 29371, 29372; KEGG R02088; MetaNetX MNXR102036

99. Deoxyadenosine deaminase (DADA), EC 3.5.4.4
   Deoxyadenosine + H2O + H+ -> Deoxyinosine + Ammonium  (cytosol)
   Genes: k79_6_8
   Rhea 28190, 28191; KEGG R02556; MetaNetX MNXR97076

100. 5'-nucleotidase (dAMP) (NTD6pp), EC 3.1.3.5, 3.1.3.89
   DAMP + H2O -> Deoxyadenosine + Phosphate  (periplasm)
   Genes: k79_94_92
   Rhea 29371, 29372; KEGG R02088; MetaNetX MNXR102036

101. 5'-nucleotidase (AMP) (NTD7), EC 3.1.3.5
   AMP + H2O -> Adenosine + Phosphate  (cytosol)
   Genes: k79_108_48 or k79_11_11 or k79_67_118 or k79_94_92
   Rhea 29375, 29376; KEGG R00183; MetaNetX MNXR102037

102. Adenosine deaminase (ADA), EC 3.5.4.4
   Adenosine + H2O + H+ -> Inosine + Ammonium  (cytosol)
   Genes: k79_114_27 or k79_6_8
   Rhea 24408, 24409; KEGG R01560; MetaNetX MNXR95432

103. Adenosine kinase (ADNK1), EC 2.7.1.20, 2.7.1.74
   Adenosine + ATP -> ADP + AMP + H+  (cytosol)
   Genes: k79_110_56 or k79_6_5
   Rhea 20824, 20825; KEGG R00185; MetaNetX MNXR95456

104. Nucleoside-triphosphatase (GTP) (NTP3), EC 3.6.1.15, 3.6.1.5, 3.6.5.1, 3.6.5.2, 3.6.5.3, 3.6.5.4, 3.6.5.5, 3.6.5.6
   GTP + H2O -> GDP + H+ + Phosphate  (cytosol)
   Genes: k79_103_20 or k79_110_32 or k79_71_35 or k79_82_5 or (k79_103_12 and k79_110_32 and k79_110_33)
   Rhea 19669, 19670; KEGG R00335; MetaNetX MNXR102043

105. Nucleoside triphosphate pyrophosphorylase (gtp) (NTPP2), EC 3.6.1.-, 3.6.1.8, 3.6.1.9
   GTP + H2O -> GMP + H+ + Diphosphate  (cytosol)
   Genes: k79_1_11 or k79_50_75
   Rhea 29391, 29392; KEGG R00426; MetaNetX MNXR102052

106. Pyruvate kinase(2) (PYK2), EC 2.7.1.40
   H+ + Phosphoenolpyruvate + UDP -> Pyruvate + UTP  (cytosol)
   Genes: k79_66_83
   KEGG R00659; MetaNetX MNXR103372

107. Pyruvate kinase(3) (PYK3), EC 2.7.1.40
   GDP + H+ + Phosphoenolpyruvate -> GTP + Pyruvate  (cytosol)
   Genes: k79_66_83
   Rhea 30295, 30296; KEGG R00430; MetaNetX MNXR100460

108. Ribonucleoside-diphosphate reductase (ADP) (RNDR1), EC 1.17.4.1
   ADP + Reduced thioredoxin -> DADP + H2O + Oxidized thioredoxin  (cytosol)
   Genes: k79_102_9 or k79_110_166 or k79_1_11 or (k79_102_9 and k79_1_11) or (k79_110_166 and k79_1_11) or (k79_1_11 and k79_1_12)
   KEGG R02017; MetaNetX MNXR104060

109. Ribonucleoside-diphosphate reductase (ADP) (glutaredoxin) (RNDR1b)
   ADP + Glutaredoxin (reduced) -> DADP + Glutaredoxin (oxidized) + H2O  (cytosol)
   Genes: k79_1_11 or (k79_1_11 and k79_1_12)
   MetaNetX MNXR104061

110. Ribonucleoside-diphosphate reductase (GDP) (RNDR2), EC 1.17.4.1
   GDP + Reduced thioredoxin -> DGDP + H2O + Oxidized thioredoxin  (cytosol)
   Genes: k79_102_9 or k79_110_166 or k79_1_11 or (k79_102_9 and k79_1_11) or (k79_110_166 and k79_1_11) or (k79_1_11 and k79_1_12)
   KEGG R02019; MetaNetX MNXR104062

111. Deoxyguanylate kinase (dGMP:ATP) (DGK1), EC 2.7.4.12, 2.7.4.13, 2.7.4.8
   ATP + DGMP <-> ADP + DGDP  (cytosol)
   Genes: k79_67_10
   Rhea 12697, 12698; KEGG R02090; MetaNetX MNXR97320

112. Nucleoside-diphosphate kinase (ATP:dGDP) (NDPK5), EC 2.7.4.6
   ATP + DGDP <-> ADP + DGTP  (cytosol)
   Genes: k79_110_56
   Rhea 27690, 27691; KEGG R01857; MetaNetX MNXR96118

113. Nucleoside triphosphate pyrophosphorylase (dgtp) (NTPP1), EC 3.6.1.-, 3.6.1.19, 3.6.1.9
   DGTP + H2O -> DGMP + H+ + Diphosphate  (cytosol)
   Genes: k79_50_75
   Rhea 28362, 28363; KEGG R01855; MetaNetX MNXR102049

114. 5'-nucleotidase (dGMP) (NTD8), EC 3.1.3.5, 3.1.3.89
   DGMP + H2O -> Deoxyguanosine + Phosphate  (cytosol)
   Genes: k79_108_48 or k79_11_11 or k79_94_92
   Rhea 29379, 29380; KEGG R01968; MetaNetX MNXR102038

115. Ribonucleoside-diphosphate reductase (GDP) (glutaredoxin) (RNDR2b)
   GDP + Glutaredoxin (reduced) -> DGDP + Glutaredoxin (oxidized) + H2O  (cytosol)
   Genes: k79_1_11 or (k79_1_11 and k79_1_12)
   MetaNetX MNXR104063

116. Ribonucleoside-diphosphate reductase (UDP) (RNDR4), EC 1.17.4.1
   Reduced thioredoxin + UDP -> DUDP + H2O + Oxidized thioredoxin  (cytosol)
   Genes: k79_102_9 or k79_110_166 or k79_1_11 or (k79_102_9 and k79_1_11) or (k79_110_166 and k79_1_11) or (k79_1_11 and k79_1_12)
   KEGG R02018; MetaNetX MNXR104066

117. Ribonucleoside-diphosphate reductase (UDP) (glutaredoxin) (RNDR4b)
   Glutaredoxin (reduced) + UDP -> DUDP + Glutaredoxin (oxidized) + H2O  (cytosol)
   Genes: k79_1_11 or (k79_1_11 and k79_1_12)
   MetaNetX MNXR104067

118. Ribonucleoside triphosphate reductase  ATP (RNTR1), EC 1.17.4.2
   ATP + Reduced thioredoxin -> DATP + H2O + Oxidized thioredoxin  (cytosol)
   Genes: k79_102_9 or k79_110_166 or k79_114_87 or (k79_114_87 and k79_114_94)
   KEGG R02014; MetaNetX MNXR104070

119. Ribonucleoside-triphosphate reductase (ATP) (flavodoxin) (RNTR1c)
   ATP + Flavodoxin (reduced) - obsolete -> DATP + Flavodoxin (oxidized) - obsolete + H2O  (cytosol)
   Genes: k79_114_87 or (k79_114_87 and k79_114_94)
   MetaNetX MNXR104071

120. Ribonucleoside triphosphate reductase  GTP (RNTR2), EC 1.17.4.2
   GTP + Reduced thioredoxin -> DGTP + H2O + Oxidized thioredoxin  (cytosol)
   Genes: k79_102_9 or k79_110_166 or k79_114_87 or (k79_114_87 and k79_114_94)
   KEGG R02020; MetaNetX MNXR104073

121. Ribonucleoside-triphosphate reductase (GTP) (flavodoxin) (RNTR2c)
   Flavodoxin (reduced) - obsolete + GTP -> DGTP + Flavodoxin (oxidized) - obsolete + H2O  (cytosol)
   Genes: k79_114_87 or (k79_114_87 and k79_114_94)
   MetaNetX MNXR104074